De Novo Triacylglycerol Biosynthesis TG(22:0/15:0/i-24:0) (SMP0106120, PW107161)

Organism: Rattus norvegicus
Category: Metabolite Pathway / Metabolic

Summary
A triglyceride (TG, triacylglycerol, TAG, or triacylglyceride) is an ester derived from glycerol and three fatty acids. Triglycerides are the main constituents of body fat in humans and other animals, as well as vegetable fat. They are also present in the blood to enable the bidirectional transference of adipose fat and blood glucose from the liver, and are a major component of human skin oils (Wikipedia). De novo biosynthesis of triglycerides is also known as the phosphatidic acid pathway, and it is mainly associated with the liver and adipose tissue. All membrane-localized enzymes are coloured dark green in the image. First, dihydroxyacetone phosphate (or glycerone phosphate) from glycolysis is used by the cytosolic enzyme glycerol-3-phosphate dehydrogenase [NAD(+)] to synthesize sn-glycerol 3-phosphate. Second, the mitochondrial outer membrane enzyme glycerol-3-phosphate acyltransferase esterifies an acyl-group to the sn-1 position of sn-glycerol 3-phosphate to form 1-acyl-sn-glycerol 3-phosphate (lysophosphatidic acid or LPA). The next three steps are localized to the endoplasmic reticulum membrane. The enzyme 1-acyl-sn-glycerol-3-phosphate acyltransferase converts LPA into phosphatidic acid (1,2-diacyl-sn-glycerol 3-phosphate) by esterifying an acyl-group to the sn-2 position of the glycerol backbone. Next, magnesium-dependent phosphatidate phosphatase catalyzes the conversion of phosphatidic acid into diacylglycerol. Last, the enzyme diacylglycerol O-acyltransferase synthesizes triacylglycerol from diacylglycerol and a fatty acyl-CoA.

Proteins
Glycerol-3-phosphate dehydrogenase [NAD(+)] (Gpd1l, D3ZAP9); Glycerol-3-phosphate acyltransferase 2, mitochondrial (Gpat2, D3ZI76); 1-acylglycerol-3-phosphate O-acyltransferase 1; Lipin 2; Diacylglycerol O-acyltransferase 1 (Dgat1, Q9ERM3)

Metabolites
Coenzyme A; DG(22:0/15:0/0:0); Dihydroxyacetone phosphate; Docosanoyl-CoA; Glycerol 3-phosphate; Hydrogen Ion; Isotetracosanoyl-CoA; LPA(22:0/0:0); NAD; NADH; PA(22:0/15:0); Pentadecanoyl-CoA; Phosphate; TG(22:0/15:0/i-24:0); Water

Reactions
1. NADH + Dihydroxyacetone phosphate + Hydrogen Ion => NAD + Glycerol 3-phosphate; enzyme: Glycerol-3-phosphate dehydrogenase [NAD(+)], cytoplasmic (Gpd1l)
2. Docosanoyl-CoA + Glycerol 3-phosphate => Coenzyme A + LPA(22:0/0:0); enzyme: Glycerol-3-phosphate acyltransferase 2, mitochondrial (Gpat2)
3. Transport: LPA(22:0/0:0) [Mitochondrial Outer Membrane] => LPA(22:0/0:0) [Endoplasmic Reticulum Membrane]
4. Pentadecanoyl-CoA + LPA(22:0/0:0) => Coenzyme A + PA(22:0/15:0); enzyme: 1-acylglycerol-3-phosphate O-acyltransferase 1
5. Water + PA(22:0/15:0) => DG(22:0/15:0/0:0) + Phosphate; enzyme: Lipin 2
6. DG(22:0/15:0/0:0) + Isotetracosanoyl-CoA => Coenzyme A + TG(22:0/15:0/i-24:0); enzyme: Diacylglycerol O-acyltransferase (Dgat1)

Linked pathways
Glycolysis via Dihydroxyacetone phosphate

References
PMID 15057822, PMID 22673903